749551.3 (emmamglass/ProbioticsAndWomensHealth): Methane metabolism
Organism: Centipeda artemidis F0399
10 reactions and 15 genes.
The model file names no subsystems; reactions are grouped by the subsystem or pathway that their identifiers have in BiGG, VMH, KEGG or MetaCyc, so a group may be only a fragment of its pathway.
The model names genes by KEGG entries, such as sele:ADJ74_07415. These are probably homologs, not this organism's own genes.

1. 5,10-methylenetetrahydromethanopterin:glycine hydroxymethyltransferase, EC 2.1.2.-, 2.1.2.1
   H4MPT + L-Serine ⇌ 5,10-Methylenetetrahydromethanopterin + H2O + Glycine  (cytosol)
   Genes: sele:ADJ74_07415 or selt:BCS37_00420

2. Hydrogen:Coenzyme F420 Oxidoreductase, EC 1.12.98.1
   Coenzyme F420 + H+ + H2 ⇌ Reduced coenzyme F420  (cytosol)
   Genes: mez:Mtc_2128

3. Fructose-Bisphosphate Aldolase, Putative, EC 4.1.2.13
   Glycerone-phosphate + Glyceraldehyde3-phosphate ⇌ D-fructose-1,6-bisphosphate  (cytosol)
   Genes: selt:BCS37_00960 or selt:BCS37_05165

4. Phosphofructokinase, EC 2.7.1.11
   ATP + D-fructose-6-phosphate ⇌ D-fructose-1,6-bisphosphate + ADP + H+  (cytosol)
   Genes: selt:BCS37_11065 or selt:BCS37_10160 or selt:BCS37_03665

5. Fructose-1,6-Bisphosphatase, Putative / D-Fructose-1,6-Bisphosphate 1-Phosphohydrolase, Putative / Fbpase, Putative, EC 3.1.3.11
   H2O + D-fructose-1,6-bisphosphate ⇌ Phosphate + D-fructose-6-phosphate  (cytosol)
   Genes: selt:BCS37_08145

6. D-Arabino-Hex-3-Ulose-6-Phosphate Isomerase, EC 5.3.1.27
   D-arabino-6-Phospho-hex-3-ulose ⇌ D-fructose-6-phosphate  (cytosol)
   Genes: sele:ADJ74_03835

7. rxn07849, EC 1.2.99.5
   Formylmethanofuran + H2O ⇌ Methanofuran + Formate  (cytosol)
   Genes: doa:AXF15_11390 or afg:AFULGI_00004370

8. S-FORMYLGLUTATHIONE-HYDROLASE-RXN, EC 3.1.2.12
   S-Formylglutathione + H2O ⇌ GSH + Formate + H+  (cytosol)
   Genes: sele:ADJ74_05950

9. carbon-monoxide,water:ferredoxin oxidoreductase, EC 1.2.7.4
   CO2 + 3 H+ + Reducedferredoxin ⇌ CO + H2O + Oxidizedferredoxin  (cytosol)
   Genes: ssg:Selsp_2016

10. (2S)-Lactyl-2-Diphospho-5'-Guanosine:7,8-Didemethyl-8-Hydroxy-5-Deazariboflavin Lactylphosphotransferase, EC 2.7.8.28
   7,8-didemethyl-8-hydroxy-5-deazariboflavin + lactyl-(2)-diphospho-(5')-guanosine → 10-[(2S,3S,4R)-5-{[(1S)-1-carboxylatoethyl phosphonato]oxy}-2,3,4-trihydroxypentyl]-8-hydroxy- 2,4-dioxo-2H,3H,4H,10H-pyrimido[4,5-b]quinolin-3-ide + H+ + GMP  (cytosol)
   Genes: ccai:NAS2_0477